Geraniol degradation in Streptococcus agalactiae MRI Z1 218
Subsystem of AGORA2 Streptococcus agalactiae MRI Z1 218, a genome-scale metabolic model of Streptococcus agalactiae MRI Z1 218, version 2.01. It holds 3 reactions and 5 genes.

1. geranial:NAD+ oxidoreductase (GRNLOR)
   Water + Nicotinamide adenine dinucleotide + trans-Citral ⇌ Geranic acid + 2 proton + Nicotinamide adenine dinucleotide - reduced  (cytosol)
   Genes: WP_000542450.1 or SAG0166_RS0109680

2. 3-hydroxy-5-methylhex-4-enoyl-CoA:NAD+ oxidoreductase (HMHOR)
   3-Hydroxy-5-methylhex-4-enoyl-CoA + Nicotinamide adenine dinucleotide ⇌ 5-Methyl-3-oxo-4-hexenoyl-CoA + proton + Nicotinamide adenine dinucleotide - reduced  (cytosol)
   Genes: SAG0166_RS0100975

3. 3-hydroxy-3-(4-methylpent-3-en-1-yl)glutaryl-CoA acetate-lyase (HMPGCOAAL)
   3-Hydroxy-3-(4-methylpent-3-en-1-yl)glutaryl-CoA ⇌ 7-Methyl-3-oxo-6-octenoyl-CoA + Acetate  (cytosol)
   Genes: SAG0166_RS0110330 or WP_000654092.1